Pyruvate metabolism in an organism or community that the file does not name
Subsystem of EColiCore2 (ECC2) (SystemsBioinformatics/ecmtool), a genome-scale metabolic model of an organism or community that the file does not name. It holds 7 reactions.
The model file names no subsystems; reactions are grouped by the subsystem or pathway that their identifiers have in BiGG, VMH, KEGG or MetaCyc, so a group may be only a fragment of its pathway.

- Acetate + ATP <=> Acetylphosphate + ADP in the cytosol. Acetate kinase (EC 2.7.2.1, 2.7.2.15), no gene assigned.
- Acetyl-CoA + Phosphate <=> Acetylphosphate + CoenzymeA in the cytosol. Phosphotransacetylase (EC 2.3.1.8), no gene assigned.
- Acetaldehyde + CoenzymeA + Nicotinamideadeninedinucleotide <=> Acetyl-CoA + H+ + Nicotinamideadeninedinucleotide-reduced in the cytosol. Acetaldehyde dehydrogenase (acetylating) (EC 1.2.1.10), no gene assigned.
- Ethanol + Nicotinamideadeninedinucleotide <=> Acetaldehyde + H+ + Nicotinamideadeninedinucleotide-reduced in the cytosol. Alcohol dehydrogenase (ethanol) (EC 1.1.1.1, 1.1.1.71), no gene assigned.
- D-Lactate + Nicotinamideadeninedinucleotide <=> H+ + Nicotinamideadeninedinucleotide-reduced + Pyruvate in the cytosol. D-lactate dehydrogenase (EC 1.1.1.28), no gene assigned.
- CoenzymeA + Pyruvate => Acetyl-CoA + Formate in the cytosol. Pyruvate formate lyase (EC 2.3.1.54), no gene assigned.
- Formate + H+ => CO2 + H2 in the cytosol. Formate-hydrogen lyase, no gene assigned.